AGORA2 Streptococcus pneumoniae GA13224: Urea cycle
Organism: Streptococcus pneumoniae GA13224
4 reactions and 2 genes.

1. L-Glutamate 5-Semialdehyde Dehydratase (Spontaneous) (G5SADs)
   L-Glutamate 5-semialdehyde → 1-Pyrroline-5-carboxylate + Water + proton  (cytosol)

2. ornithine carbamoyltransferase (OCBT), EC 2.1.3.3
   Carbamoyl phosphate + Ornithine ⇌ L-citrulline + proton + hydrogenphosphate  (cytosol)
   Genes: 760767.3.2076_21.peg

3. Ornithine Decarboxylase (ORNDC), EC 4.1.1.17
   proton + Ornithine → Carbon dioxide + Putrescine  (cytosol)

4. Spermidine Synthase (SPMS), EC 2.5.1.16
   S-Adenosylmethioninamine + Putrescine → 5-Methylthioadenosine + proton + Spermidine  (cytosol)
   Genes: CN61_RS07900

Genes: 760767.3.2076_21.peg, CN61_RS07900